Path2Models BMID000000140238: Pentose phosphate pathway
Organism: Edwardsiella ictaluri (strain 93-146)
28 reactions and 53 genes.
The model assigns no subsystems; reactions are grouped by the KEGG pathway of their KEGG reaction, so a group may be only a fragment of its pathway. Arrows are two-way because the pipeline did not curate directions.

- D-fructofuranose 1,6-bisphosphate(4-) <-> D-glyceraldehyde 3-phosphate + glycerone phosphate in the intracellular. D-fructose-1,6-bisphosphate D-glyceraldehyde-3-phosphate-lyase (glycerone-phosphate-forming) (EC 4.1.2.13), encoded by NT01EI_1760 or NT01EI_3367 or MetaCyc_GCMY_3338_MONOMER.
- pyruvate + D-glyceraldehyde 3-phosphate <-> 2-dehydro-3-deoxy-6-phosphonato-D-gluconate(3-) in the intracellular. 2-dehydro-3-deoxy-D-gluconate-6-phosphate D-glyceraldehyde-3-phosphate-lyase (EC 4.1.2.-, 4.1.2.14), encoded by NT01EI_1610 or MetaCyc_GCMY_1593_MONOMER.
- H(+) + 2-dehydro-3-deoxy-6-phosphonato-D-gluconate(3-) + ADP <-> ATP + 2-dehydro-3-deoxy-D-gluconate in the intracellular. ATP:2-dehydro-3-deoxy-D-gluconate 6-phosphotransferase (EC 2.7.1.45), encoded by NT01EI_3748 or MetaCyc_GCMY_3722_MONOMER.
- H2O + 2-dehydro-3-deoxy-6-phosphonato-D-gluconate(3-) <-> 6-phosphonatooxy-D-gluconate in the intracellular. 6-Phospho-D-gluconate hydro-lyase(2-dehydro-3-deoxy-6-phospho-D-gluconate-forming) (EC 4.2.1.12), encoded by NT01EI_1609 or MetaCyc_GCMY_1592_MONOMER.
- CO(2) + D-ribulose 5-phosphate(2-) + NADPH <-> 6-phosphonatooxy-D-gluconate + NADP(+) in the intracellular. 6-phospho-D-gluconate:NADP+ 2-oxidoreductase (decarboxylating) (EC 1.1.1.-, 1.1.1.44), encoded by NT01EI_1320 or MetaCyc_GCMY_1304_MONOMER.
- H2O + 6-O-phosphono-D-glucono-1,5-lactone <-> H(+) + 6-phosphonatooxy-D-gluconate in the intracellular. 6-Phospho-D-glucono-1,5-lactone lactonohydrolase (EC 3.1.1.31), encoded by NT01EI_1608 or MetaCyc_GCMY_1591_MONOMER.
- H(+) + 6-phosphonatooxy-D-gluconate + ADP <-> ATP + D-gluconate in the intracellular. ATP:D-Gluconate 6-phosphotransferase (EC 2.7.1.12), encoded by NT01EI_0125 or MetaCyc_GCMY_122_MONOMER.
- H(+) + 2-dehydro-D-gluconate + NADPH <-> D-gluconate + NADP(+) in the intracellular. D-gluconate:NADP+ 2-oxidoreductase (EC 1.1.1.215), encoded by NT01EI_2538 or MetaCyc_GCMY_2514_MONOMER.
- H(+) + D-gluconate + FAD <-> H(+) + FADH2 + 2-dehydro-D-gluconate in the intracellular. D-Gluconate:(acceptor) 2-oxidoreductase (EC 1.1.99.3), encoded by NT01EI_2538.
- H2O + D-glucono-1,5-lactone <-> H(+) + D-gluconate in the intracellular. D-Glucono-1,5-lactone lactonohydrolase (EC 3.1.1.17), no gene assigned.
- H(+) + 6-O-phosphono-D-glucono-1,5-lactone + NADPH <-> NADP(+) + beta-D-glucose 6-phosphate(2-) in the intracellular. D-glucose-6-phosphate:NADP+ 1-oxidoreductase (EC 1.1.1.49), encoded by NT01EI_1607 or MetaCyc_GCMY_1590_MONOMER.
- alpha-D-glucose 6-phosphate(2-) <-> beta-D-glucose 6-phosphate(2-) in the intracellular. alpha-D-Glucose 6-phosphate ketol-isomerase (EC 5.1.3.15, 5.3.1.9), encoded by NT01EI_0210 or NT01EI_1640.
- D-glyceraldehyde 3-phosphate + acetaldehyde <-> 2-deoxy-D-ribofuranose 5-phosphate(2-) in the intracellular. 2-deoxy-D-ribose-5-phosphate acetaldehyde-lyase (D-glyceraldehyde-3-phosphate-forming) (EC 4.1.2.4), encoded by NT01EI_0562 or MetaCyc_GCMY_558_MONOMER.
- H(+) + 2-deoxy-D-ribofuranose 5-phosphate(2-) + ADP <-> ATP + Deoxyribose in the intracellular. R02750 (EC 2.7.1.15), encoded by NT01EI_3892.
- 2-deoxy-alpha-D-ribose 1-phosphate(2-) <-> 2-deoxy-D-ribofuranose 5-phosphate(2-) in the intracellular. 2-deoxy-D-ribose 1-phosphate 1,5-phosphomutase (EC 5.4.2.7), encoded by NT01EI_0564 or MetaCyc_GCMY_560_MONOMER.
- sedoheptulose 7-phosphate(2-) + D-glyceraldehyde 3-phosphate <-> D-xylulose 5-phosphate(2-) + D-ribose 5-phosphate in the intracellular. Sedoheptulose-7-phosphate:D-glyceraldehyde-3-phosphate glycolaldehyde transferase (EC 2.2.1.1), encoded by NT01EI_1366 or NT01EI_1367 or NT01EI_3370 or MetaCyc_GCMY_1349_MONOMER or MetaCyc_GCMY_1350_MONOMER or MetaCyc_GCMY_3341_MONOMER.
- H(+) + AMP + 5-phosphoribosyl diphosphate <-> ATP + D-ribose 5-phosphate in the intracellular. ATP:D-ribose-5-phosphate diphosphotransferase (EC 2.7.6.1), encoded by NT01EI_1560 or MetaCyc_GCMY_1543_MONOMER.
- alpha-D-ribose 1-phosphate(2-) <-> D-ribose 5-phosphate in the intracellular. D-Ribose 1,5-phosphomutase (EC 5.4.2.2, 5.4.2.7), encoded by NT01EI_0564 or NT01EI_2893 or MetaCyc_GCMY_560_MONOMER.
- H(+) + ADP + D-ribose 5-phosphate <-> ATP + beta-D-ribose in the intracellular. ATP:D-ribose 5-phosphotransferase (EC 2.7.1.15), encoded by NT01EI_3892.
- D-ribulose 5-phosphate(2-) <-> D-ribose 5-phosphate in the intracellular. D-ribose-5-phosphate aldose-ketose-isomerase (EC 5.3.1.20, 5.3.1.6), encoded by NT01EI_1222 or NT01EI_3362 or MetaCyc_GCMY_1207_MONOMER or MetaCyc_GCMY_3333_MONOMER.
- D-xylulose 5-phosphate(2-) <-> D-ribulose 5-phosphate(2-) in the intracellular. D-Ribulose-5-phosphate 3-epimerase (EC 5.1.3.1), encoded by NT01EI_3620 or MetaCyc_GCMY_3595_MONOMER.
- D-xylulose 5-phosphate(2-) + D-erythrose 4-phosphate(2-) <-> D-glyceraldehyde 3-phosphate + beta-D-fructofuranose 6-phosphate(2-) in the intracellular. D-Fructose 6-phosphate:D-glyceraldehyde-3-phosphate glycolaldehyde transferase (EC 2.2.1.1), encoded by NT01EI_1366 or NT01EI_1367 or NT01EI_3370 or MetaCyc_GCMY_1349_MONOMER or MetaCyc_GCMY_1350_MONOMER or MetaCyc_GCMY_3341_MONOMER.
- D-erythrose 4-phosphate(2-) + beta-D-fructofuranose 6-phosphate(2-) <-> sedoheptulose 7-phosphate(2-) + D-glyceraldehyde 3-phosphate in the intracellular. sedoheptulose-7-phosphate:D-glyceraldehyde-3-phosphate glyceronetransferase (EC 2.2.1.2), encoded by NT01EI_0665 or MetaCyc_GCMY_660_MONOMER.
- H(+) + D-fructofuranose 1,6-bisphosphate(4-) + ADP <-> ATP + beta-D-fructofuranose 6-phosphate(2-) in the intracellular. ATP:D-fructose-6-phosphate 1-phosphotransferase (EC 2.7.1.11), encoded by NT01EI_1878 or NT01EI_3808 or NT01EI_0441 or NT01EI_3791 or MetaCyc_GCMY_1857_MONOMER or MetaCyc_GCMY_3782_MONOMER.
- H2O + D-fructofuranose 1,6-bisphosphate(4-) <-> beta-D-fructofuranose 6-phosphate(2-) + phosphate in the intracellular. D-Fructose-1,6-bisphosphate 1-phosphohydrolase (EC 3.1.3.11), encoded by NT01EI_0441 or NT01EI_3791 or NT01EI_1878 or NT01EI_3808 or MetaCyc_GCMY_440_MONOMER or MetaCyc_GCMY_3765_MONOMER.
- beta-D-fructofuranose 6-phosphate(2-) <-> alpha-D-glucose 6-phosphate(2-) in the intracellular. alpha-D-Glucose 6-phosphate ketol-isomerase (EC 5.3.1.9), encoded by NT01EI_0210 or MetaCyc_GCMY_209_MONOMER.
- H(+) + AMP + D-fructofuranose 1,6-bisphosphate(4-) <-> ADP + beta-D-fructofuranose 6-phosphate(2-) in the intracellular. ADP:D-fructose-6-phosphate 1-phosphotransferase (EC 2.7.1.146), encoded by NT01EI_0441 or NT01EI_1878 or NT01EI_3791 or NT01EI_3808.
- H(+) + 2-phospho-D-glycerate + ADP <-> D-glycerate + ATP in the intracellular. ATP:(R)-glycerate 2-phosphotransferase (EC 2.7.1.165, 2.7.1.31), encoded by MetaCyc_GCMY_3673_MONOMER.